Cardiolipin Biosynthesis CL(i-12:0/a-21:0/i-24:0/i-15:0)[rac] (PW438174)

Organism: Mus musculus
Category: Metabolic
Propagated by homology from PW376091

Summary
Cardiolipin (CL) is an important component of the inner mitochondrial membrane where it constitutes about 20% of the total lipid composition. It is essential for the optimal function of numerous enzymes that are involved in mitochondrial energy metabolism (Wikipedia). Cardiolipin biosynthesis occurs mainly in the mitochondria, but there also exists an alternative synthesis route for CDP-diacylglycerol that takes place in the endoplasmic reticulum. This second route may supplement this pathway. All membrane-localized enzymes are coloured dark green in the image. First, dihydroxyacetone phosphate (or glycerone phosphate) from glycolysis is used by the cytosolic enzyme glycerol-3-phosphate dehydrogenase [NAD(+)] to synthesize sn-glycerol 3-phosphate. Second, the mitochondrial outer membrane enzyme glycerol-3-phosphate acyltransferase esterifies an acyl-group to the sn-1 position of sn-glycerol 3-phosphate to form 1-acyl-sn-glycerol 3-phosphate (lysophosphatidic acid or LPA). Third, the enzyme 1-acyl-sn-glycerol-3-phosphate acyltransferase converts LPA into phosphatidic acid (PA or 1,2-diacyl-sn-glycerol 3-phosphate) by esterifying an acyl-group to the sn-2 position of the glycerol backbone. PA is then transferred to the inner mitochondrial membrane to continue cardiolipin synthesis. Fourth, magnesium-dependent phosphatidate cytidylyltransferase catalyzes the conversion of PA into CDP-diacylglycerol. Fifth, CDP-diacylglycerol--glycerol-3-phosphate 3-phosphatidyltransferase synthesizes phosphatidylglycerophosphate (PGP). Sixth, phosphatidylglycerophosphatase and protein-tyrosine phosphatase dephosphorylates PGP to form phosphatidylglycerol (PG). Last, cardiolipin synthase catalyzes the synthesis of cardiolipin by transferring a phosphatidyl group from a second CDP-diacylglycerol to PG. It requires a divalent metal cation cofactor.

Proteins
Glycerol-3-phosphate dehydrogenase [NAD(+)], cytoplasmic (Gpd1, P13707); Glycerol-3-phosphate dehydrogenase [NAD(+)], cytoplasmic (Gpd1, Q5DTS5); 1-Acyl-sn-glycerol-3-phosphate acyltransferase epsilon (Agpat5, Q9D1E8); 1-acyl-sn-glycerol-3-phosphate acyltransferase epsilon (Agpat5, Q8CGN6); Phosphatidate cytidylyltransferase 2 (Cds2, Q99L43); Phosphatidate cytidylyltransferase 2 (Cds2, Q6NSU1); CDP-diacylglycerol--glycerol-3-phosphate 3-phosphatidyltransferase, mitochondrial (Pgs1, Q8BHF7); CDP-diacylglycerol--glycerol-3-phosphate 3-phosphatidyltransferase, mitochondrial (Pgs1, Q8R4R7); Phosphatidylglycerophosphatase and protein-tyrosine phosphatase 1 (Ptpmt1, Q66GT5); Phosphatidylglycerophosphatase and protein-tyrosine phosphatase 1 (Ptpmt1, Q9D622); Glycerol-3-phosphate acyltransferase; Cardiolipin synthase

Genes in the diagram
Gpam, Crls1

Metabolites
Anteisoheneicosanoyl-CoA; CDP-DG(i-12:0/a-21:0); CDP-DG(i-24:0/i-15:0); Coenzyme A; Cytidine monophosphate; Cytidine triphosphate; Dihydroxyacetone phosphate; Glycerol 3-phosphate; Hydrogen Ion; Isododecanoyl-CoA; LysoPA(i-12:0/0:0); NAD; NADH; PA(i-12:0/a-21:0); PG(16:0/16:0); PGP(i-12:0/a-21:0); Phosphate; Pyrophosphate; Water

Reactions among these elements
1. Dihydroxyacetone phosphate + NADH => Glycerol 3-phosphate + NAD; enzyme: Glycerol-3-phosphate dehydrogenase [NAD(+)], cytoplasmic (Gpd1)
2. Isododecanoyl-CoA + Glycerol 3-phosphate => Coenzyme A + LysoPA(i-12:0/0:0); enzyme: Glycerol-3-phosphate acyltransferase
3. LysoPA(i-12:0/0:0) + Anteisoheneicosanoyl-CoA => PA(i-12:0/a-21:0) + Coenzyme A; enzyme: 1-Acyl-sn-glycerol-3-phosphate acyltransferase epsilon
4. Cytidine triphosphate + PA(i-12:0/a-21:0) => Pyrophosphate + CDP-DG(i-12:0/a-21:0); enzyme: Phosphatidate cytidylyltransferase 2
5. CDP-DG(i-12:0/a-21:0) + Glycerol 3-phosphate => PGP(i-12:0/a-21:0) + Cytidine monophosphate; enzyme: CDP-diacylglycerol--glycerol-3-phosphate 3-phosphatidyltransferase, mitochondrial